EMBL GEMs Staphylococcus saprophyticus 772 SSAP: Exchange and demand reactions
Organism: Staphylococcus saprophyticus 772 SSAP
136 reactions.

Boundary reactions, extracellular space, both ways: D-Glucose; H2O; 2',3'-Cyclic AMP; 2',3'-Cyclic CMP; 2',3'-Cyclic GMP; 2',3'-Cyclic UMP; Meso-2,6-Diaminoheptanedioate; 2-Dehydro-D-gluconate; H+; 2-Phosphoglycolate; L-Leucine; 3-Oxoadipate; L-alanine-D-glutamate-meso-2,6-diaminoheptanedioate; L-Alanine; Chloride; L-alanine-D-glutamate-meso-2,6-diaminoheptanedioate-D-alanine; L-Arabinose; Acetoacetate; Acetaldehyde; N-Acetyl-D-glucosamine; Choline; N-Acetylmuramate; N-Acetylneuraminate; Phosphate; Riboflavin; Adenosine; Ammonium; 2-Oxoglutarate; L-Malate; D-Alanyl-D-alanine; D-Alanine; Glycine; L-Serine; L-Threonine; L-Arginine; Cys-Gly; Maltose; N-Acetyl-D-glucosamine(anhydrous)N-Acetylmuramic acid; Fe3+; L-Lysine; Ornithine; L-Aspartate; Potassium; L-Proline; Beta-Alanine; R R 2 3 Butanediol; Calcium; 1,5-Diaminopentane; Citrate; Magnesium; Mn2+; Co2+; Zinc; Succinate; Formate; CO2; L-Carnitine; Cu2+; O2; L-Glutamate; Cytidine; 2-3-dihydroxybenzoylserine trimer-Fe-III; Deoxyribose; D-Serine; D-Galacturonate; Ethanolamine; Fe2+; Enterochelin; Fe-enterobactin; D-Fructose; D-Galactose; Reduced glutathione; D-Gluconate; D-Glucarate; D-Glucuronate; D-Glyceraldehyde; Glycine betaine; Glycolate; Glycerol; Guanosine; Guanine; Hydrogen sulfide; L-Histidine; 4-Hydroxyphenylacetate; 3-(3-hydroxy-phenyl)propionate; Hypoxanthine; Taurine; Isocitrate; L-Isoleucine; Myo-Inositol; Lactose; L-Lactate; Two linked disacharide pentapeptide murein units (uncrosslinked, middle of chain); Two disacharide linked murein units, pentapeptide crosslinked tetrapeptide (A2pm->D-ala) (middle of chain); Two disacharide linked murein units, pentapeptide corsslinked tripeptide (A2pm->A2pm) (middle of chain); Three linked disacharide pentapeptide murein units (uncrosslinked, middle of chain); Three disacharide linked murein units (pentapeptide crosslinked tetrapeptide (A2pm->D-ala) tetrapeptide corsslinked tetrapeptide (A2pm->D-ala)) (middle of chain); Two disacharide linked murein units, tetrapeptide corsslinked tetrapeptide (A2pm->D-ala) (middle of chain); Three disacharide linked murein units (tetrapeptide crosslinked tetrapeptide (A2pm->D-ala) & tetrapeptide corsslinked tetrapeptide (A2pm->D-ala)) (middle of chain); Two linked disacharide pentapeptide and tetrapeptide murein units (uncrosslinked, middle of chain); Two linked disacharide tetrapeptide murein units (uncrosslinked, middle of chain); Two linked disacharide tetrapeptide and tripeptide murein units (uncrosslinked, middle of chain); Two linked disacharide pentapeptide and tripeptide murein units (uncrosslinked, middle of chain); Melibiose; L-Methionine; L Methionine S oxide; L methionine R oxide; S-Methyl-L-methionine; D-Mannitol; Molybdate; Undecaprenyl-diphospho-N-acetylmuramoyl-(N-acetylglucosamine)-L-ala-D-glu-meso-2,6-diaminopimeloyl-D-ala-D-ala; Undecaprenyl diphosphate; NMN; Nitrite; Nitric oxide; Uridine; Undecaprenyl diphosphate galactose-rhamnose-mannose-abequose-acetyl; Putrescine; Sulfate; L-Valine; Raffinose; Spermidine; Urea; D-Ribose; Sulfur; Sucrose; Thiamin; Thymidine; Trehalose; Uracil; Xanthine; D-Xylose.
Boundary reactions, cytosol, leaves the system: Bis-molybdopterin guanine dinucleotide; Heme O; (2R,4S)-2-methyl-2,3,3,4-tetrahydroxytetrahydrofuran; Siroheme.